One subsystem of AGORA 1.03 Eubacterium siraeum DSM 15702, a genome-scale metabolic model of Eubacterium siraeum DSM 15702: 6 reactions and 4 genes.

1. arabinotriose arabinosidase
   Arabinotriose + 2 H2O -> 3 L-arabinose  (extracellular space)
   Genes: 428128.7.peg.1065

2. Alpha-galactosidase (EC 3.2.1.22)
   H2O + mannotriose (beta-1,4) <-> D-Galactose + Melibiose  (cytosol)
   Genes: 428128.7.peg.1311 or 428128.7.peg.394

3. a-galactosidase (stachyose)
   H2O + Stachyose <-> D-Galactose + Raffinose  (cytosol)
   Genes: 428128.7.peg.1311 or 428128.7.peg.394

4. Raffinose galactohydrolase, EC 3.2.1, 3.2.1.22
   H2O + Raffinose -> D-Galactose + Sucrose  (cytosol)
   Genes: 428128.7.peg.1311 or 428128.7.peg.394

5. raffinose hydrolyzing enzyme, EC 3.2.1.26
   H2O + Raffinose -> D-Fructose + Melibiose  (cytosol)
   Genes: 428128.7.peg.2037

6. a-galactosidase (melibiose), EC 3.2.1.22
   H2O + Melibiose -> D-Galactose + D-glucose  (cytosol)
   Genes: 428128.7.peg.1311 or 428128.7.peg.394

Subsystem: Plant polysaccharide degradation